# Degradation of aromatic compounds - Salinivibrio proteolyticus
KEGG pathway spro01220
Organism: Salinivibrio proteolyticus (Prokaryotes > Bacteria > other Gammaproteobacteria > Salinivibrio)
Derived from the reference map by orthology, which does not show that the pathway is active here.
Class: Pathway map

Reactions
Acetaldehyde => Acetyl-CoA. Acetaldehyde + CoA + NAD+ <=> Acetyl-CoA + NADH + H+ (R00228, EC 1.2.1.10). Catalysed by acetaldehyde dehydrogenase / alcohol dehydrogenase: adhE (N7E60_09800).
5-Carboxymethyl-2-hydroxymuconate <=> 5-Carboxy-2-oxohept-3-enedioate (R04379, EC 5.3.3.10). Catalysed by 5-carboxymethyl-2-hydroxymuconate isomerase: N7E60_01055.
Phenol => 4-Hydroxybenzoate. 4-Hydroxybenzoate <=> Phenol + CO2 (R01238, EC 4.1.1.61). Catalysed by flavin prenyltransferase: N7E60_12455.
1-Hydroxymethylnaphthalene => 1-Naphthaldehyde. 1-Hydroxymethylnaphthalene + NAD+ <=> 1-Naphthaldehyde + NADH + H+ (R06917, EC 1.1.1.1). Catalysed by S-(hydroxymethyl)glutathione dehydrogenase / alcohol dehydrogenase: N7E60_16840; acetaldehyde dehydrogenase / alcohol dehydrogenase: adhE; alcohol dehydrogenase: yiaY (N7E60_17265).
(2-Naphthyl)methanol => 2-Naphthaldehyde. (2-Naphthyl)methanol + NAD+ <=> 2-Naphthaldehyde + NADH + H+ (R06927, EC 1.1.1.1). Catalysed by S-(hydroxymethyl)glutathione dehydrogenase / alcohol dehydrogenase: N7E60_16840; acetaldehyde dehydrogenase / alcohol dehydrogenase: adhE; alcohol dehydrogenase: yiaY.
